One subsystem of TFA model of The Consensus Genome-Scale Metabolic Model of Yeast (SchubertP/DeleteriousGenes), a genome-scale metabolic model of Saccharomyces cerevisiae S288C: 5 reactions and 2 genes.

reaction | equation | compartment | EC | gene rule | PMID
succinate:NAD+ oxidoreductase | fumarate [mitochondrion] + H+ [mitochondrion] + NADH [mitochondrion] => NAD [mitochondrion] + succinate [mitochondrion] + flux forward coupling for R_FRDxm [cytoplasm] | several | 1.3.1.6 | OSM1 [YJR051W] | -
soluble fumarate reductase | FADH2 + fumarate => FAD + succinate + flux forward coupling for R_FRD | cytoplasm | 1.3.1.6 | FRD1 [YEL047C] | 22672422
soluble fumarate reductase (rev) | FAD + succinate => FADH2 + fumarate + flux reverse coupling for R_FRD | cytoplasm | 1.3.1.6 | FRD1 [YEL047C] | 22672422
fumarate reductase (FMN) | FMNH2 + fumarate => FMN + succinate + flux forward coupling for R_r_1000 | cytoplasm | 1.3.1.6 | FRD1 [YEL047C] | 12393208, 22672422
fumarate reductase (FMN) (rev) | FMN + succinate => FMNH2 + fumarate + flux reverse coupling for R_r_1000 | cytoplasm | 1.3.1.6 | FRD1 [YEL047C] | 12393208, 22672422

Subsystem: Cellular response to anaerobic conditions